# De Novo Triacylglycerol Biosynthesis TG(24:1(15Z)/20:2(11Z,14Z)/18:3(6Z,9Z,12Z)) (PW147355)

Organism: Mus musculus
Category: Metabolic
Propagated by homology from PW037999

## Description
A triglyceride (TG, triacylglycerol, TAG, or triacylglyceride) is an ester derived from glycerol and three fatty acids. Triglycerides are the main constituents of body fat in humans and other animals, as well as vegetable fat. They are also present in the blood to enable the bidirectional transference of adipose fat and blood glucose from the liver, and are a major component of human skin oils. (Wikipedia) De novo biosynthesis of triglycerides is also known as the phosphatidic acid pathway, and it is mainly associated with the liver and adipose tissue. All membrane-localized enzymes are coloured dark green in the image. First, dihydroxyacetone phosphate (or glycerone phosphate) from glycolysis is used by the cytosolic enzyme glycerol-3-phosphate dehydrogenase [NAD(+)] to synthesize sn-glycerol 3-phosphate. Second, the mitochondrial outer membrane enzyme glycerol-3-phosphate acyltransferase esterifies an acyl-group to the sn-1 position of sn-glycerol 3-phosphate to form 1-acyl-sn-glycerol 3-phosphate (lysophosphatidic acid or LPA). The next three steps are localized to the endoplasmic reticulum membrane. The enzyme 1-acyl-sn-glycerol-3-phosphate acyltransferase converts LPA into phosphatidic acid (1,2-diacyl-sn-glycerol 3-phosphate) by esterifying an acyl-group to the sn-2 position of the glycerol backbone. Next, magnesium-dependent phosphatidate phosphatase catalyzes the conversion of phosphatidic acid into diacylglycerol. Last, the enzyme diacylglycerol O-acyltransferase synthesizes triacylglycerol from diacylglycerol and a fatty acyl-CoA.

## Proteins
Glycerol-3-phosphate dehydrogenase [NAD(+)], cytoplasmic (Gpd1, P13707)

## Metabolites
Coenzyme A; DG(24:1(15Z)/20:2(11Z,14Z)/0:0); Dihydroxyacetone phosphate; Eicosadienoyl-CoA; Glycerol 3-phosphate; Hydrogen Ion; LysoPA(24:1(15Z)/0:0); NAD; NADH; Nervonoyl-CoA; PA(24:1(15Z)/20:2(11Z,14Z)); Phosphate; TG(24:1(15Z)/20:2(11Z,14Z)/18:3(6Z,9Z,12Z)); Water; γ-Linolenoyl-CoA

## Reactions among these elements
1. Dihydroxyacetone phosphate + NADH => Glycerol 3-phosphate + NAD; catalyst: Glycerol-3-phosphate dehydrogenase [NAD(+)], cytoplasmic (Gpd1)
2. Nervonoyl-CoA + Glycerol 3-phosphate => Coenzyme A + LysoPA(24:1(15Z)/0:0); catalyst: Glycerol-3-phosphate acyltransferase (Gpam)
3. LysoPA(24:1(15Z)/0:0) + Eicosadienoyl-CoA => Coenzyme A + PA(24:1(15Z)/20:2(11Z,14Z)); catalyst: 1-Acyl-sn-glycerol-3-phosphate acyltransferase
4. PA(24:1(15Z)/20:2(11Z,14Z)) + Water => DG(24:1(15Z)/20:2(11Z,14Z)/0:0) + Phosphate; catalyst: Phosphatidate phosphatase
5. DG(24:1(15Z)/20:2(11Z,14Z)/0:0) + γ-Linolenoyl-CoA => TG(24:1(15Z)/20:2(11Z,14Z)/18:3(6Z,9Z,12Z)) + Coenzyme A; catalyst: Diacylglycerol O-acyltransferase